Water-water cycle in an organism or community that the file does not name (part 124 of 206)
Subsystem of Model Exported from COBRA Toolbox (emilpaulitz/PCM), a genome-scale metabolic model of an organism or community that the file does not name. It holds 4779 reactions and 70 genes.

2863. photosystem II (PSII_h_EXP_3515), EC 1.10.3.9
   2 H2O, water [chloroplast] + 4 H+, proton [chloroplast] + 4 Photon [chloroplast] + 2 Plastoquinone-9 [chloroplast] + 0.00847227 prot_G00024 [chloroplast] + 0.00585607 prot_G00137 [chloroplast] + 0.00852701 prot_G00232 [chloroplast] + 0.0043989 prot_G00284 [chloroplast] + 0.00411388 prot_G00503 [chloroplast] + 0.00354605 prot_G00579 [chloroplast] + 0.0105973 prot_G00800 [chloroplast] + 0.00334461 prot_G00816 [chloroplast] + 0.00721216 prot_G01079 [chloroplast] + 0.0162694 prot_G01576 [chloroplast] + 0.0033811 prot_G01636 [chloroplast] + 0.0266649 prot_G01698 [chloroplast] + 0.0118793 prot_G01726 [chloroplast] + 0.0144323 prot_P56761 [chloroplast] + 0.00342562 prot_P56779 [chloroplast] + 0.00150243 prot_P56781 [chloroplast] + 0.0025454 prot_P56782 [chloroplast] + 0.00239724 prot_P56790 [chloroplast] + 0.00163125 prot_P60129 [chloroplast] + 0.00139477 prot_P61839 [chloroplast] + 0.00161446 prot_P62095 [chloroplast] + 0.00152104 prot_P62100 [chloroplast] + 0.00138054 prot_P62109 [chloroplast] + 0.00172321 prot_P62113 [chloroplast] -> O2, oxygen [chloroplast] + 4 H+, proton [thylakoidLumen] + 2 Plastoquinol-9 [chloroplast]
   Genes: ATTanz_1_CG10040 and ATTanz_1_CG10540 and ATTanz_1_CG10730 and ATTanz_1_CG11040 and ATTanz_1_1G15490 and ATTanz_1_1G42390 and ATTanz_1_1G59910 and ATTanz_1_1G70640 and ATTanz_1_2G14190 and ATTanz_1_2G29960 and ATTanz_1_3G30260 and ATTanz_1_3G46540 and ATTanz_1_4G28350 and AtCg00070 and AtCg00080 and AtCg00220 and AtCg00270 and AtCg00300 and AtCg00550 and AtCg00560 and AtCg00570 and AtCg00580 and AtCg00690 and AtCg00700

2864. photosystem II (PSII_h_EXP_3516), EC 1.10.3.9
   2 H2O, water [chloroplast] + 4 H+, proton [chloroplast] + 4 Photon [chloroplast] + 2 Plastoquinone-9 [chloroplast] + 0.00847227 prot_G00024 [chloroplast] + 0.00585607 prot_G00137 [chloroplast] + 0.00852701 prot_G00232 [chloroplast] + 0.0043989 prot_G00284 [chloroplast] + 0.00411388 prot_G00503 [chloroplast] + 0.00354605 prot_G00579 [chloroplast] + 0.0105973 prot_G00800 [chloroplast] + 0.00334461 prot_G00816 [chloroplast] + 0.00721216 prot_G01079 [chloroplast] + 0.0033811 prot_G01568 [chloroplast] + 0.0170967 prot_G01639 [chloroplast] + 0.0118793 prot_G01726 [chloroplast] + 0.014829 prot_G01779 [chloroplast] + 0.0144323 prot_P56761 [chloroplast] + 0.00342562 prot_P56779 [chloroplast] + 0.00150243 prot_P56781 [chloroplast] + 0.0025454 prot_P56782 [chloroplast] + 0.00239724 prot_P56790 [chloroplast] + 0.00163125 prot_P60129 [chloroplast] + 0.00139477 prot_P61839 [chloroplast] + 0.00161446 prot_P62095 [chloroplast] + 0.00152104 prot_P62100 [chloroplast] + 0.00138054 prot_P62109 [chloroplast] + 0.00172321 prot_P62113 [chloroplast] -> O2, oxygen [chloroplast] + 4 H+, proton [thylakoidLumen] + 2 Plastoquinol-9 [chloroplast]
   Genes: ATTanz_1_CG10040 and ATTanz_1_CG10430 and ATTanz_1_CG10930 and ATTanz_1_CG10940 and ATTanz_1_1G15490 and ATTanz_1_1G42390 and ATTanz_1_1G59910 and ATTanz_1_1G70640 and ATTanz_1_2G14190 and ATTanz_1_2G29960 and ATTanz_1_3G30260 and ATTanz_1_3G46540 and ATTanz_1_4G28350 and AtCg00070 and AtCg00080 and AtCg00220 and AtCg00270 and AtCg00300 and AtCg00550 and AtCg00560 and AtCg00570 and AtCg00580 and AtCg00690 and AtCg00700

2865. photosystem II (PSII_h_EXP_3517), EC 1.10.3.9
   2 H2O, water [chloroplast] + 4 H+, proton [chloroplast] + 4 Photon [chloroplast] + 2 Plastoquinone-9 [chloroplast] + 0.00847227 prot_G00024 [chloroplast] + 0.00585607 prot_G00137 [chloroplast] + 0.00852701 prot_G00232 [chloroplast] + 0.0043989 prot_G00284 [chloroplast] + 0.00411388 prot_G00503 [chloroplast] + 0.00354605 prot_G00579 [chloroplast] + 0.0105973 prot_G00800 [chloroplast] + 0.00334461 prot_G00816 [chloroplast] + 0.00721216 prot_G01079 [chloroplast] + 0.0033811 prot_G01568 [chloroplast] + 0.0118793 prot_G01575 [chloroplast] + 0.0162694 prot_G01576 [chloroplast] + 0.0266649 prot_G01698 [chloroplast] + 0.0144323 prot_P56761 [chloroplast] + 0.00342562 prot_P56779 [chloroplast] + 0.00150243 prot_P56781 [chloroplast] + 0.0025454 prot_P56782 [chloroplast] + 0.00239724 prot_P56790 [chloroplast] + 0.00163125 prot_P60129 [chloroplast] + 0.00139477 prot_P61839 [chloroplast] + 0.00161446 prot_P62095 [chloroplast] + 0.00152104 prot_P62100 [chloroplast] + 0.00138054 prot_P62109 [chloroplast] + 0.00172321 prot_P62113 [chloroplast] -> O2, oxygen [chloroplast] + 4 H+, proton [thylakoidLumen] + 2 Plastoquinol-9 [chloroplast]
   Genes: ATTanz_1_CG10110 and ATTanz_1_CG10540 and ATTanz_1_CG10730 and ATTanz_1_CG10940 and ATTanz_1_1G15490 and ATTanz_1_1G42390 and ATTanz_1_1G59910 and ATTanz_1_1G70640 and ATTanz_1_2G14190 and ATTanz_1_2G29960 and ATTanz_1_3G30260 and ATTanz_1_3G46540 and ATTanz_1_4G28350 and AtCg00070 and AtCg00080 and AtCg00220 and AtCg00270 and AtCg00300 and AtCg00550 and AtCg00560 and AtCg00570 and AtCg00580 and AtCg00690 and AtCg00700

2866. photosystem II (PSII_h_EXP_3518), EC 1.10.3.9
   2 H2O, water [chloroplast] + 4 H+, proton [chloroplast] + 4 Photon [chloroplast] + 2 Plastoquinone-9 [chloroplast] + 0.00847227 prot_G00024 [chloroplast] + 0.00585607 prot_G00137 [chloroplast] + 0.00852701 prot_G00232 [chloroplast] + 0.0043989 prot_G00284 [chloroplast] + 0.00411388 prot_G00503 [chloroplast] + 0.00354605 prot_G00579 [chloroplast] + 0.0105973 prot_G00800 [chloroplast] + 0.00334461 prot_G00816 [chloroplast] + 0.00721216 prot_G01079 [chloroplast] + 0.0118793 prot_G01575 [chloroplast] + 0.0162694 prot_G01576 [chloroplast] + 0.0033811 prot_G01636 [chloroplast] + 0.014829 prot_G01779 [chloroplast] + 0.0144323 prot_P56761 [chloroplast] + 0.00342562 prot_P56779 [chloroplast] + 0.00150243 prot_P56781 [chloroplast] + 0.0025454 prot_P56782 [chloroplast] + 0.00239724 prot_P56790 [chloroplast] + 0.00163125 prot_P60129 [chloroplast] + 0.00139477 prot_P61839 [chloroplast] + 0.00161446 prot_P62095 [chloroplast] + 0.00152104 prot_P62100 [chloroplast] + 0.00138054 prot_P62109 [chloroplast] + 0.00172321 prot_P62113 [chloroplast] -> O2, oxygen [chloroplast] + 4 H+, proton [thylakoidLumen] + 2 Plastoquinol-9 [chloroplast]
   Genes: ATTanz_1_CG10110 and ATTanz_1_CG10430 and ATTanz_1_CG10730 and ATTanz_1_CG11040 and ATTanz_1_1G15490 and ATTanz_1_1G42390 and ATTanz_1_1G59910 and ATTanz_1_1G70640 and ATTanz_1_2G14190 and ATTanz_1_2G29960 and ATTanz_1_3G30260 and ATTanz_1_3G46540 and ATTanz_1_4G28350 and AtCg00070 and AtCg00080 and AtCg00220 and AtCg00270 and AtCg00300 and AtCg00550 and AtCg00560 and AtCg00570 and AtCg00580 and AtCg00690 and AtCg00700

2867. photosystem II (PSII_h_EXP_3519), EC 1.10.3.9
   2 H2O, water [chloroplast] + 4 H+, proton [chloroplast] + 4 Photon [chloroplast] + 2 Plastoquinone-9 [chloroplast] + 0.00847227 prot_G00024 [chloroplast] + 0.00585607 prot_G00137 [chloroplast] + 0.00852701 prot_G00232 [chloroplast] + 0.0043989 prot_G00284 [chloroplast] + 0.00411388 prot_G00503 [chloroplast] + 0.00354605 prot_G00579 [chloroplast] + 0.0105973 prot_G00800 [chloroplast] + 0.00334461 prot_G00816 [chloroplast] + 0.00721216 prot_G01079 [chloroplast] + 0.0162694 prot_G01576 [chloroplast] + 0.0266649 prot_G01619 [chloroplast] + 0.0033811 prot_G01636 [chloroplast] + 0.0118793 prot_G01726 [chloroplast] + 0.0144323 prot_P56761 [chloroplast] + 0.00342562 prot_P56779 [chloroplast] + 0.00150243 prot_P56781 [chloroplast] + 0.0025454 prot_P56782 [chloroplast] + 0.00239724 prot_P56790 [chloroplast] + 0.00163125 prot_P60129 [chloroplast] + 0.00139477 prot_P61839 [chloroplast] + 0.00161446 prot_P62095 [chloroplast] + 0.00152104 prot_P62100 [chloroplast] + 0.00138054 prot_P62109 [chloroplast] + 0.00172321 prot_P62113 [chloroplast] -> O2, oxygen [chloroplast] + 4 H+, proton [thylakoidLumen] + 2 Plastoquinol-9 [chloroplast]
   Genes: ATTanz_1_CG10040 and ATTanz_1_CG10500 and ATTanz_1_CG10730 and ATTanz_1_CG11040 and ATTanz_1_1G15490 and ATTanz_1_1G42390 and ATTanz_1_1G59910 and ATTanz_1_1G70640 and ATTanz_1_2G14190 and ATTanz_1_2G29960 and ATTanz_1_3G30260 and ATTanz_1_3G46540 and ATTanz_1_4G28350 and AtCg00070 and AtCg00080 and AtCg00220 and AtCg00270 and AtCg00300 and AtCg00550 and AtCg00560 and AtCg00570 and AtCg00580 and AtCg00690 and AtCg00700

2868. photosystem II (PSII_h_EXP_352), EC 1.10.3.9
   2 H2O, water [chloroplast] + 4 H+, proton [chloroplast] + 4 Photon [chloroplast] + 2 Plastoquinone-9 [chloroplast] + 0.00847227 prot_G00024 [chloroplast] + 0.00585607 prot_G00137 [chloroplast] + 0.00852701 prot_G00232 [chloroplast] + 0.0043989 prot_G00284 [chloroplast] + 0.00411388 prot_G00503 [chloroplast] + 0.00354605 prot_G00579 [chloroplast] + 0.00334461 prot_G00816 [chloroplast] + 0.00721216 prot_G01079 [chloroplast] + 0.0106338 prot_G01365 [chloroplast] + 0.0033811 prot_G01684 [chloroplast] + 0.0266649 prot_G01698 [chloroplast] + 0.0118793 prot_G01706 [chloroplast] + 0.0170967 prot_G01717 [chloroplast] + 0.0144323 prot_P56761 [chloroplast] + 0.00342562 prot_P56779 [chloroplast] + 0.00150243 prot_P56781 [chloroplast] + 0.0025454 prot_P56782 [chloroplast] + 0.00239724 prot_P56790 [chloroplast] + 0.00163125 prot_P60129 [chloroplast] + 0.00139477 prot_P61839 [chloroplast] + 0.00161446 prot_P62095 [chloroplast] + 0.00152104 prot_P62100 [chloroplast] + 0.00138054 prot_P62109 [chloroplast] + 0.00172321 prot_P62113 [chloroplast] -> O2, oxygen [chloroplast] + 4 H+, proton [thylakoidLumen] + 2 Plastoquinol-9 [chloroplast]
   Genes: ATTanz_1_CG10190 and ATTanz_1_CG10540 and ATTanz_1_CG11150 and ATTanz_1_CG11570 and ATTanz_1_1G15490 and ATTanz_1_1G42390 and ATTanz_1_1G59910 and ATTanz_1_1G70640 and ATTanz_1_2G14190 and ATTanz_1_2G29960 and ATTanz_1_3G30260 and ATTanz_1_4G28350 and ATTanz_1_5G66040 and AtCg00070 and AtCg00080 and AtCg00220 and AtCg00270 and AtCg00300 and AtCg00550 and AtCg00560 and AtCg00570 and AtCg00580 and AtCg00690 and AtCg00700

2869. photosystem II (PSII_h_EXP_3520), EC 1.10.3.9
   2 H2O, water [chloroplast] + 4 H+, proton [chloroplast] + 4 Photon [chloroplast] + 2 Plastoquinone-9 [chloroplast] + 0.00847227 prot_G00024 [chloroplast] + 0.00585607 prot_G00137 [chloroplast] + 0.00852701 prot_G00232 [chloroplast] + 0.0043989 prot_G00284 [chloroplast] + 0.00411388 prot_G00503 [chloroplast] + 0.00354605 prot_G00579 [chloroplast] + 0.0105973 prot_G00800 [chloroplast] + 0.00334461 prot_G00816 [chloroplast] + 0.00721216 prot_G01079 [chloroplast] + 0.0033811 prot_G01568 [chloroplast] + 0.0162694 prot_G01576 [chloroplast] + 0.0266649 prot_G01696 [chloroplast] + 0.0118793 prot_G01726 [chloroplast] + 0.0144323 prot_P56761 [chloroplast] + 0.00342562 prot_P56779 [chloroplast] + 0.00150243 prot_P56781 [chloroplast] + 0.0025454 prot_P56782 [chloroplast] + 0.00239724 prot_P56790 [chloroplast] + 0.00163125 prot_P60129 [chloroplast] + 0.00139477 prot_P61839 [chloroplast] + 0.00161446 prot_P62095 [chloroplast] + 0.00152104 prot_P62100 [chloroplast] + 0.00138054 prot_P62109 [chloroplast] + 0.00172321 prot_P62113 [chloroplast] -> O2, oxygen [chloroplast] + 4 H+, proton [thylakoidLumen] + 2 Plastoquinol-9 [chloroplast]
   Genes: ATTanz_1_CG10040 and ATTanz_1_CG10590 and ATTanz_1_CG10730 and ATTanz_1_CG10940 and ATTanz_1_1G15490 and ATTanz_1_1G42390 and ATTanz_1_1G59910 and ATTanz_1_1G70640 and ATTanz_1_2G14190 and ATTanz_1_2G29960 and ATTanz_1_3G30260 and ATTanz_1_3G46540 and ATTanz_1_4G28350 and AtCg00070 and AtCg00080 and AtCg00220 and AtCg00270 and AtCg00300 and AtCg00550 and AtCg00560 and AtCg00570 and AtCg00580 and AtCg00690 and AtCg00700

2870. photosystem II (PSII_h_EXP_3521), EC 1.10.3.9
   2 H2O, water [chloroplast] + 4 H+, proton [chloroplast] + 4 Photon [chloroplast] + 2 Plastoquinone-9 [chloroplast] + 0.00847227 prot_G00024 [chloroplast] + 0.00585607 prot_G00137 [chloroplast] + 0.00852701 prot_G00232 [chloroplast] + 0.0043989 prot_G00284 [chloroplast] + 0.00411388 prot_G00503 [chloroplast] + 0.00354605 prot_G00579 [chloroplast] + 0.0105973 prot_G00800 [chloroplast] + 0.00334461 prot_G00816 [chloroplast] + 0.00721216 prot_G01079 [chloroplast] + 0.0033811 prot_G01568 [chloroplast] + 0.0162694 prot_G01576 [chloroplast] + 0.0118793 prot_G01706 [chloroplast] + 0.014829 prot_G01779 [chloroplast] + 0.0144323 prot_P56761 [chloroplast] + 0.00342562 prot_P56779 [chloroplast] + 0.00150243 prot_P56781 [chloroplast] + 0.0025454 prot_P56782 [chloroplast] + 0.00239724 prot_P56790 [chloroplast] + 0.00163125 prot_P60129 [chloroplast] + 0.00139477 prot_P61839 [chloroplast] + 0.00161446 prot_P62095 [chloroplast] + 0.00152104 prot_P62100 [chloroplast] + 0.00138054 prot_P62109 [chloroplast] + 0.00172321 prot_P62113 [chloroplast] -> O2, oxygen [chloroplast] + 4 H+, proton [thylakoidLumen] + 2 Plastoquinol-9 [chloroplast]
   Genes: ATTanz_1_CG10190 and ATTanz_1_CG10430 and ATTanz_1_CG10730 and ATTanz_1_CG10940 and ATTanz_1_1G15490 and ATTanz_1_1G42390 and ATTanz_1_1G59910 and ATTanz_1_1G70640 and ATTanz_1_2G14190 and ATTanz_1_2G29960 and ATTanz_1_3G30260 and ATTanz_1_3G46540 and ATTanz_1_4G28350 and AtCg00070 and AtCg00080 and AtCg00220 and AtCg00270 and AtCg00300 and AtCg00550 and AtCg00560 and AtCg00570 and AtCg00580 and AtCg00690 and AtCg00700

2871. photosystem II (PSII_h_EXP_3522), EC 1.10.3.9
   2 H2O, water [chloroplast] + 4 H+, proton [chloroplast] + 4 Photon [chloroplast] + 2 Plastoquinone-9 [chloroplast] + 0.00847227 prot_G00024 [chloroplast] + 0.00585607 prot_G00137 [chloroplast] + 0.00852701 prot_G00232 [chloroplast] + 0.0043989 prot_G00284 [chloroplast] + 0.00411388 prot_G00503 [chloroplast] + 0.00354605 prot_G00579 [chloroplast] + 0.0105973 prot_G00800 [chloroplast] + 0.00334461 prot_G00816 [chloroplast] + 0.00721216 prot_G01079 [chloroplast] + 0.0033811 prot_G01568 [chloroplast] + 0.0118793 prot_G01575 [chloroplast] + 0.0162694 prot_G01576 [chloroplast] + 0.0266649 prot_G01619 [chloroplast] + 0.0144323 prot_P56761 [chloroplast] + 0.00342562 prot_P56779 [chloroplast] + 0.00150243 prot_P56781 [chloroplast] + 0.0025454 prot_P56782 [chloroplast] + 0.00239724 prot_P56790 [chloroplast] + 0.00163125 prot_P60129 [chloroplast] + 0.00139477 prot_P61839 [chloroplast] + 0.00161446 prot_P62095 [chloroplast] + 0.00152104 prot_P62100 [chloroplast] + 0.00138054 prot_P62109 [chloroplast] + 0.00172321 prot_P62113 [chloroplast] -> O2, oxygen [chloroplast] + 4 H+, proton [thylakoidLumen] + 2 Plastoquinol-9 [chloroplast]
   Genes: ATTanz_1_CG10110 and ATTanz_1_CG10500 and ATTanz_1_CG10730 and ATTanz_1_CG10940 and ATTanz_1_1G15490 and ATTanz_1_1G42390 and ATTanz_1_1G59910 and ATTanz_1_1G70640 and ATTanz_1_2G14190 and ATTanz_1_2G29960 and ATTanz_1_3G30260 and ATTanz_1_3G46540 and ATTanz_1_4G28350 and AtCg00070 and AtCg00080 and AtCg00220 and AtCg00270 and AtCg00300 and AtCg00550 and AtCg00560 and AtCg00570 and AtCg00580 and AtCg00690 and AtCg00700

2872. photosystem II (PSII_h_EXP_3523), EC 1.10.3.9
   2 H2O, water [chloroplast] + 4 H+, proton [chloroplast] + 4 Photon [chloroplast] + 2 Plastoquinone-9 [chloroplast] + 0.00847227 prot_G00024 [chloroplast] + 0.00585607 prot_G00137 [chloroplast] + 0.00852701 prot_G00232 [chloroplast] + 0.0043989 prot_G00284 [chloroplast] + 0.00411388 prot_G00503 [chloroplast] + 0.00354605 prot_G00579 [chloroplast] + 0.0105973 prot_G00800 [chloroplast] + 0.00334461 prot_G00816 [chloroplast] + 0.00721216 prot_G01079 [chloroplast] + 0.0033811 prot_G01568 [chloroplast] + 0.0162694 prot_G01576 [chloroplast] + 0.0266649 prot_G01698 [chloroplast] + 0.0118793 prot_G01726 [chloroplast] + 0.0144323 prot_P56761 [chloroplast] + 0.00342562 prot_P56779 [chloroplast] + 0.00150243 prot_P56781 [chloroplast] + 0.0025454 prot_P56782 [chloroplast] + 0.00239724 prot_P56790 [chloroplast] + 0.00163125 prot_P60129 [chloroplast] + 0.00139477 prot_P61839 [chloroplast] + 0.00161446 prot_P62095 [chloroplast] + 0.00152104 prot_P62100 [chloroplast] + 0.00138054 prot_P62109 [chloroplast] + 0.00172321 prot_P62113 [chloroplast] -> O2, oxygen [chloroplast] + 4 H+, proton [thylakoidLumen] + 2 Plastoquinol-9 [chloroplast]
   Genes: ATTanz_1_CG10040 and ATTanz_1_CG10540 and ATTanz_1_CG10730 and ATTanz_1_CG10940 and ATTanz_1_1G15490 and ATTanz_1_1G42390 and ATTanz_1_1G59910 and ATTanz_1_1G70640 and ATTanz_1_2G14190 and ATTanz_1_2G29960 and ATTanz_1_3G30260 and ATTanz_1_3G46540 and ATTanz_1_4G28350 and AtCg00070 and AtCg00080 and AtCg00220 and AtCg00270 and AtCg00300 and AtCg00550 and AtCg00560 and AtCg00570 and AtCg00580 and AtCg00690 and AtCg00700

2873. photosystem II (PSII_h_EXP_3524), EC 1.10.3.9
   2 H2O, water [chloroplast] + 4 H+, proton [chloroplast] + 4 Photon [chloroplast] + 2 Plastoquinone-9 [chloroplast] + 0.00847227 prot_G00024 [chloroplast] + 0.00585607 prot_G00137 [chloroplast] + 0.00852701 prot_G00232 [chloroplast] + 0.0043989 prot_G00284 [chloroplast] + 0.00411388 prot_G00503 [chloroplast] + 0.00354605 prot_G00579 [chloroplast] + 0.0105973 prot_G00800 [chloroplast] + 0.00334461 prot_G00816 [chloroplast] + 0.00721216 prot_G01079 [chloroplast] + 0.0162694 prot_G01576 [chloroplast] + 0.0033811 prot_G01636 [chloroplast] + 0.0118793 prot_G01726 [chloroplast] + 0.014829 prot_G01779 [chloroplast] + 0.0144323 prot_P56761 [chloroplast] + 0.00342562 prot_P56779 [chloroplast] + 0.00150243 prot_P56781 [chloroplast] + 0.0025454 prot_P56782 [chloroplast] + 0.00239724 prot_P56790 [chloroplast] + 0.00163125 prot_P60129 [chloroplast] + 0.00139477 prot_P61839 [chloroplast] + 0.00161446 prot_P62095 [chloroplast] + 0.00152104 prot_P62100 [chloroplast] + 0.00138054 prot_P62109 [chloroplast] + 0.00172321 prot_P62113 [chloroplast] -> O2, oxygen [chloroplast] + 4 H+, proton [thylakoidLumen] + 2 Plastoquinol-9 [chloroplast]
   Genes: ATTanz_1_CG10040 and ATTanz_1_CG10430 and ATTanz_1_CG10730 and ATTanz_1_CG11040 and ATTanz_1_1G15490 and ATTanz_1_1G42390 and ATTanz_1_1G59910 and ATTanz_1_1G70640 and ATTanz_1_2G14190 and ATTanz_1_2G29960 and ATTanz_1_3G30260 and ATTanz_1_3G46540 and ATTanz_1_4G28350 and AtCg00070 and AtCg00080 and AtCg00220 and AtCg00270 and AtCg00300 and AtCg00550 and AtCg00560 and AtCg00570 and AtCg00580 and AtCg00690 and AtCg00700

2874. photosystem II (PSII_h_EXP_3525), EC 1.10.3.9
   2 H2O, water [chloroplast] + 4 H+, proton [chloroplast] + 4 Photon [chloroplast] + 2 Plastoquinone-9 [chloroplast] + 0.00847227 prot_G00024 [chloroplast] + 0.00585607 prot_G00137 [chloroplast] + 0.00852701 prot_G00232 [chloroplast] + 0.0043989 prot_G00284 [chloroplast] + 0.00411388 prot_G00503 [chloroplast] + 0.00354605 prot_G00579 [chloroplast] + 0.0105973 prot_G00800 [chloroplast] + 0.00334461 prot_G00816 [chloroplast] + 0.00721216 prot_G01079 [chloroplast] + 0.0033811 prot_G01568 [chloroplast] + 0.0118793 prot_G01575 [chloroplast] + 0.0162694 prot_G01576 [chloroplast] + 0.014829 prot_G01779 [chloroplast] + 0.0144323 prot_P56761 [chloroplast] + 0.00342562 prot_P56779 [chloroplast] + 0.00150243 prot_P56781 [chloroplast] + 0.0025454 prot_P56782 [chloroplast] + 0.00239724 prot_P56790 [chloroplast] + 0.00163125 prot_P60129 [chloroplast] + 0.00139477 prot_P61839 [chloroplast] + 0.00161446 prot_P62095 [chloroplast] + 0.00152104 prot_P62100 [chloroplast] + 0.00138054 prot_P62109 [chloroplast] + 0.00172321 prot_P62113 [chloroplast] -> O2, oxygen [chloroplast] + 4 H+, proton [thylakoidLumen] + 2 Plastoquinol-9 [chloroplast]
   Genes: ATTanz_1_CG10110 and ATTanz_1_CG10430 and ATTanz_1_CG10730 and ATTanz_1_CG10940 and ATTanz_1_1G15490 and ATTanz_1_1G42390 and ATTanz_1_1G59910 and ATTanz_1_1G70640 and ATTanz_1_2G14190 and ATTanz_1_2G29960 and ATTanz_1_3G30260 and ATTanz_1_3G46540 and ATTanz_1_4G28350 and AtCg00070 and AtCg00080 and AtCg00220 and AtCg00270 and AtCg00300 and AtCg00550 and AtCg00560 and AtCg00570 and AtCg00580 and AtCg00690 and AtCg00700

2875. photosystem II (PSII_h_EXP_3526), EC 1.10.3.9
   2 H2O, water [chloroplast] + 4 H+, proton [chloroplast] + 4 Photon [chloroplast] + 2 Plastoquinone-9 [chloroplast] + 0.00847227 prot_G00024 [chloroplast] + 0.00585607 prot_G00137 [chloroplast] + 0.00852701 prot_G00232 [chloroplast] + 0.0043989 prot_G00284 [chloroplast] + 0.00411388 prot_G00503 [chloroplast] + 0.00354605 prot_G00579 [chloroplast] + 0.0105973 prot_G00800 [chloroplast] + 0.00334461 prot_G00816 [chloroplast] + 0.00721216 prot_G01079 [chloroplast] + 0.0033811 prot_G01568 [chloroplast] + 0.0162694 prot_G01576 [chloroplast] + 0.0266649 prot_G01619 [chloroplast] + 0.0118793 prot_G01726 [chloroplast] + 0.0144323 prot_P56761 [chloroplast] + 0.00342562 prot_P56779 [chloroplast] + 0.00150243 prot_P56781 [chloroplast] + 0.0025454 prot_P56782 [chloroplast] + 0.00239724 prot_P56790 [chloroplast] + 0.00163125 prot_P60129 [chloroplast] + 0.00139477 prot_P61839 [chloroplast] + 0.00161446 prot_P62095 [chloroplast] + 0.00152104 prot_P62100 [chloroplast] + 0.00138054 prot_P62109 [chloroplast] + 0.00172321 prot_P62113 [chloroplast] -> O2, oxygen [chloroplast] + 4 H+, proton [thylakoidLumen] + 2 Plastoquinol-9 [chloroplast]
   Genes: ATTanz_1_CG10040 and ATTanz_1_CG10500 and ATTanz_1_CG10730 and ATTanz_1_CG10940 and ATTanz_1_1G15490 and ATTanz_1_1G42390 and ATTanz_1_1G59910 and ATTanz_1_1G70640 and ATTanz_1_2G14190 and ATTanz_1_2G29960 and ATTanz_1_3G30260 and ATTanz_1_3G46540 and ATTanz_1_4G28350 and AtCg00070 and AtCg00080 and AtCg00220 and AtCg00270 and AtCg00300 and AtCg00550 and AtCg00560 and AtCg00570 and AtCg00580 and AtCg00690 and AtCg00700

2876. photosystem II (PSII_h_EXP_3527), EC 1.10.3.9
   2 H2O, water [chloroplast] + 4 H+, proton [chloroplast] + 4 Photon [chloroplast] + 2 Plastoquinone-9 [chloroplast] + 0.00847227 prot_G00024 [chloroplast] + 0.00585607 prot_G00137 [chloroplast] + 0.00852701 prot_G00232 [chloroplast] + 0.0043989 prot_G00284 [chloroplast] + 0.00411388 prot_G00503 [chloroplast] + 0.00354605 prot_G00579 [chloroplast] + 0.0105973 prot_G00800 [chloroplast] + 0.00334461 prot_G00816 [chloroplast] + 0.00721216 prot_G01079 [chloroplast] + 0.0033811 prot_G01568 [chloroplast] + 0.0162694 prot_G01576 [chloroplast] + 0.0118793 prot_G01726 [chloroplast] + 0.014829 prot_G01779 [chloroplast] + 0.0144323 prot_P56761 [chloroplast] + 0.00342562 prot_P56779 [chloroplast] + 0.00150243 prot_P56781 [chloroplast] + 0.0025454 prot_P56782 [chloroplast] + 0.00239724 prot_P56790 [chloroplast] + 0.00163125 prot_P60129 [chloroplast] + 0.00139477 prot_P61839 [chloroplast] + 0.00161446 prot_P62095 [chloroplast] + 0.00152104 prot_P62100 [chloroplast] + 0.00138054 prot_P62109 [chloroplast] + 0.00172321 prot_P62113 [chloroplast] -> O2, oxygen [chloroplast] + 4 H+, proton [thylakoidLumen] + 2 Plastoquinol-9 [chloroplast]
   Genes: ATTanz_1_CG10040 and ATTanz_1_CG10430 and ATTanz_1_CG10730 and ATTanz_1_CG10940 and ATTanz_1_1G15490 and ATTanz_1_1G42390 and ATTanz_1_1G59910 and ATTanz_1_1G70640 and ATTanz_1_2G14190 and ATTanz_1_2G29960 and ATTanz_1_3G30260 and ATTanz_1_3G46540 and ATTanz_1_4G28350 and AtCg00070 and AtCg00080 and AtCg00220 and AtCg00270 and AtCg00300 and AtCg00550 and AtCg00560 and AtCg00570 and AtCg00580 and AtCg00690 and AtCg00700

2877. photosystem II (PSII_h_EXP_3528), EC 1.10.3.9
   2 H2O, water [chloroplast] + 4 H+, proton [chloroplast] + 4 Photon [chloroplast] + 2 Plastoquinone-9 [chloroplast] + 0.00847227 prot_G00024 [chloroplast] + 0.00585607 prot_G00137 [chloroplast] + 0.00852701 prot_G00232 [chloroplast] + 0.0043989 prot_G00284 [chloroplast] + 0.00411388 prot_G00503 [chloroplast] + 0.00354605 prot_G00579 [chloroplast] + 0.0105973 prot_G00800 [chloroplast] + 0.00334461 prot_G00816 [chloroplast] + 0.00747528 prot_G01199 [chloroplast] + 0.0033811 prot_G01684 [chloroplast] + 0.0266649 prot_G01696 [chloroplast] + 0.0170967 prot_G01731 [chloroplast] + 0.0118793 prot_G01761 [chloroplast] + 0.0144323 prot_P56761 [chloroplast] + 0.00342562 prot_P56779 [chloroplast] + 0.00150243 prot_P56781 [chloroplast] + 0.0025454 prot_P56782 [chloroplast] + 0.00239724 prot_P56790 [chloroplast] + 0.00163125 prot_P60129 [chloroplast] + 0.00139477 prot_P61839 [chloroplast] + 0.00161446 prot_P62095 [chloroplast] + 0.00152104 prot_P62100 [chloroplast] + 0.00138054 prot_P62109 [chloroplast] + 0.00172321 prot_P62113 [chloroplast] -> O2, oxygen [chloroplast] + 4 H+, proton [thylakoidLumen] + 2 Plastoquinol-9 [chloroplast]
   Genes: ATTanz_1_CG10590 and ATTanz_1_CG11450 and ATTanz_1_CG11570 and ATTanz_1_CG12230 and ATTanz_1_1G15490 and ATTanz_1_1G42390 and ATTanz_1_1G59910 and ATTanz_1_1G70640 and ATTanz_1_2G14190 and ATTanz_1_2G29960 and ATTanz_1_3G30260 and ATTanz_1_3G46540 and ATTanz_1_4G14150 and AtCg00070 and AtCg00080 and AtCg00220 and AtCg00270 and AtCg00300 and AtCg00550 and AtCg00560 and AtCg00570 and AtCg00580 and AtCg00690 and AtCg00700

2878. photosystem II (PSII_h_EXP_3529), EC 1.10.3.9
   2 H2O, water [chloroplast] + 4 H+, proton [chloroplast] + 4 Photon [chloroplast] + 2 Plastoquinone-9 [chloroplast] + 0.00847227 prot_G00024 [chloroplast] + 0.00585607 prot_G00137 [chloroplast] + 0.00852701 prot_G00232 [chloroplast] + 0.0043989 prot_G00284 [chloroplast] + 0.00411388 prot_G00503 [chloroplast] + 0.00354605 prot_G00579 [chloroplast] + 0.0105973 prot_G00800 [chloroplast] + 0.00334461 prot_G00816 [chloroplast] + 0.00747528 prot_G01199 [chloroplast] + 0.0033811 prot_G01684 [chloroplast] + 0.0266649 prot_G01698 [chloroplast] + 0.0170967 prot_G01731 [chloroplast] + 0.0118793 prot_G01761 [chloroplast] + 0.0144323 prot_P56761 [chloroplast] + 0.00342562 prot_P56779 [chloroplast] + 0.00150243 prot_P56781 [chloroplast] + 0.0025454 prot_P56782 [chloroplast] + 0.00239724 prot_P56790 [chloroplast] + 0.00163125 prot_P60129 [chloroplast] + 0.00139477 prot_P61839 [chloroplast] + 0.00161446 prot_P62095 [chloroplast] + 0.00152104 prot_P62100 [chloroplast] + 0.00138054 prot_P62109 [chloroplast] + 0.00172321 prot_P62113 [chloroplast] -> O2, oxygen [chloroplast] + 4 H+, proton [thylakoidLumen] + 2 Plastoquinol-9 [chloroplast]
   Genes: ATTanz_1_CG10540 and ATTanz_1_CG11450 and ATTanz_1_CG11570 and ATTanz_1_CG12230 and ATTanz_1_1G15490 and ATTanz_1_1G42390 and ATTanz_1_1G59910 and ATTanz_1_1G70640 and ATTanz_1_2G14190 and ATTanz_1_2G29960 and ATTanz_1_3G30260 and ATTanz_1_3G46540 and ATTanz_1_4G14150 and AtCg00070 and AtCg00080 and AtCg00220 and AtCg00270 and AtCg00300 and AtCg00550 and AtCg00560 and AtCg00570 and AtCg00580 and AtCg00690 and AtCg00700

2879. photosystem II (PSII_h_EXP_353), EC 1.10.3.9
   2 H2O, water [chloroplast] + 4 H+, proton [chloroplast] + 4 Photon [chloroplast] + 2 Plastoquinone-9 [chloroplast] + 0.00847227 prot_G00024 [chloroplast] + 0.00585607 prot_G00137 [chloroplast] + 0.00852701 prot_G00232 [chloroplast] + 0.0043989 prot_G00284 [chloroplast] + 0.00411388 prot_G00503 [chloroplast] + 0.00354605 prot_G00579 [chloroplast] + 0.00334461 prot_G00816 [chloroplast] + 0.00721216 prot_G01079 [chloroplast] + 0.0106338 prot_G01365 [chloroplast] + 0.0118793 prot_G01575 [chloroplast] + 0.0033811 prot_G01722 [chloroplast] + 0.0170967 prot_G01731 [chloroplast] + 0.014829 prot_G01779 [chloroplast] + 0.0144323 prot_P56761 [chloroplast] + 0.00342562 prot_P56779 [chloroplast] + 0.00150243 prot_P56781 [chloroplast] + 0.0025454 prot_P56782 [chloroplast] + 0.00239724 prot_P56790 [chloroplast] + 0.00163125 prot_P60129 [chloroplast] + 0.00139477 prot_P61839 [chloroplast] + 0.00161446 prot_P62095 [chloroplast] + 0.00152104 prot_P62100 [chloroplast] + 0.00138054 prot_P62109 [chloroplast] + 0.00172321 prot_P62113 [chloroplast] -> O2, oxygen [chloroplast] + 4 H+, proton [thylakoidLumen] + 2 Plastoquinol-9 [chloroplast]
   Genes: ATTanz_1_CG10110 and ATTanz_1_CG10430 and ATTanz_1_CG11450 and ATTanz_1_CG11460 and ATTanz_1_1G15490 and ATTanz_1_1G42390 and ATTanz_1_1G59910 and ATTanz_1_1G70640 and ATTanz_1_2G14190 and ATTanz_1_2G29960 and ATTanz_1_3G30260 and ATTanz_1_4G28350 and ATTanz_1_5G66040 and AtCg00070 and AtCg00080 and AtCg00220 and AtCg00270 and AtCg00300 and AtCg00550 and AtCg00560 and AtCg00570 and AtCg00580 and AtCg00690 and AtCg00700

2880. photosystem II (PSII_h_EXP_3530), EC 1.10.3.9
   2 H2O, water [chloroplast] + 4 H+, proton [chloroplast] + 4 Photon [chloroplast] + 2 Plastoquinone-9 [chloroplast] + 0.00847227 prot_G00024 [chloroplast] + 0.00585607 prot_G00137 [chloroplast] + 0.00852701 prot_G00232 [chloroplast] + 0.0043989 prot_G00284 [chloroplast] + 0.00411388 prot_G00503 [chloroplast] + 0.00354605 prot_G00579 [chloroplast] + 0.0105973 prot_G00800 [chloroplast] + 0.00334461 prot_G00816 [chloroplast] + 0.00747528 prot_G01199 [chloroplast] + 0.0266649 prot_G01619 [chloroplast] + 0.0033811 prot_G01684 [chloroplast] + 0.0170967 prot_G01731 [chloroplast] + 0.0118793 prot_G01761 [chloroplast] + 0.0144323 prot_P56761 [chloroplast] + 0.00342562 prot_P56779 [chloroplast] + 0.00150243 prot_P56781 [chloroplast] + 0.0025454 prot_P56782 [chloroplast] + 0.00239724 prot_P56790 [chloroplast] + 0.00163125 prot_P60129 [chloroplast] + 0.00139477 prot_P61839 [chloroplast] + 0.00161446 prot_P62095 [chloroplast] + 0.00152104 prot_P62100 [chloroplast] + 0.00138054 prot_P62109 [chloroplast] + 0.00172321 prot_P62113 [chloroplast] -> O2, oxygen [chloroplast] + 4 H+, proton [thylakoidLumen] + 2 Plastoquinol-9 [chloroplast]
   Genes: ATTanz_1_CG10500 and ATTanz_1_CG11450 and ATTanz_1_CG11570 and ATTanz_1_CG12230 and ATTanz_1_1G15490 and ATTanz_1_1G42390 and ATTanz_1_1G59910 and ATTanz_1_1G70640 and ATTanz_1_2G14190 and ATTanz_1_2G29960 and ATTanz_1_3G30260 and ATTanz_1_3G46540 and ATTanz_1_4G14150 and AtCg00070 and AtCg00080 and AtCg00220 and AtCg00270 and AtCg00300 and AtCg00550 and AtCg00560 and AtCg00570 and AtCg00580 and AtCg00690 and AtCg00700

2881. photosystem II (PSII_h_EXP_3531), EC 1.10.3.9
   2 H2O, water [chloroplast] + 4 H+, proton [chloroplast] + 4 Photon [chloroplast] + 2 Plastoquinone-9 [chloroplast] + 0.00847227 prot_G00024 [chloroplast] + 0.00585607 prot_G00137 [chloroplast] + 0.00852701 prot_G00232 [chloroplast] + 0.0043989 prot_G00284 [chloroplast] + 0.00411388 prot_G00503 [chloroplast] + 0.00354605 prot_G00579 [chloroplast] + 0.0105973 prot_G00800 [chloroplast] + 0.00334461 prot_G00816 [chloroplast] + 0.00747528 prot_G01199 [chloroplast] + 0.0033811 prot_G01684 [chloroplast] + 0.0266649 prot_G01696 [chloroplast] + 0.0118793 prot_G01761 [chloroplast] + 0.0167511 prot_G01767 [chloroplast] + 0.0144323 prot_P56761 [chloroplast] + 0.00342562 prot_P56779 [chloroplast] + 0.00150243 prot_P56781 [chloroplast] + 0.0025454 prot_P56782 [chloroplast] + 0.00239724 prot_P56790 [chloroplast] + 0.00163125 prot_P60129 [chloroplast] + 0.00139477 prot_P61839 [chloroplast] + 0.00161446 prot_P62095 [chloroplast] + 0.00152104 prot_P62100 [chloroplast] + 0.00138054 prot_P62109 [chloroplast] + 0.00172321 prot_P62113 [chloroplast] -> O2, oxygen [chloroplast] + 4 H+, proton [thylakoidLumen] + 2 Plastoquinol-9 [chloroplast]
   Genes: ATTanz_1_CG10590 and ATTanz_1_CG11350 and ATTanz_1_CG11570 and ATTanz_1_CG12230 and ATTanz_1_1G15490 and ATTanz_1_1G42390 and ATTanz_1_1G59910 and ATTanz_1_1G70640 and ATTanz_1_2G14190 and ATTanz_1_2G29960 and ATTanz_1_3G30260 and ATTanz_1_3G46540 and ATTanz_1_4G14150 and AtCg00070 and AtCg00080 and AtCg00220 and AtCg00270 and AtCg00300 and AtCg00550 and AtCg00560 and AtCg00570 and AtCg00580 and AtCg00690 and AtCg00700

2882. photosystem II (PSII_h_EXP_3532), EC 1.10.3.9
   2 H2O, water [chloroplast] + 4 H+, proton [chloroplast] + 4 Photon [chloroplast] + 2 Plastoquinone-9 [chloroplast] + 0.00847227 prot_G00024 [chloroplast] + 0.00585607 prot_G00137 [chloroplast] + 0.00852701 prot_G00232 [chloroplast] + 0.0043989 prot_G00284 [chloroplast] + 0.00411388 prot_G00503 [chloroplast] + 0.00354605 prot_G00579 [chloroplast] + 0.0105973 prot_G00800 [chloroplast] + 0.00334461 prot_G00816 [chloroplast] + 0.00747528 prot_G01199 [chloroplast] + 0.0266649 prot_G01696 [chloroplast] + 0.0033811 prot_G01722 [chloroplast] + 0.0170967 prot_G01731 [chloroplast] + 0.0118793 prot_G01761 [chloroplast] + 0.0144323 prot_P56761 [chloroplast] + 0.00342562 prot_P56779 [chloroplast] + 0.00150243 prot_P56781 [chloroplast] + 0.0025454 prot_P56782 [chloroplast] + 0.00239724 prot_P56790 [chloroplast] + 0.00163125 prot_P60129 [chloroplast] + 0.00139477 prot_P61839 [chloroplast] + 0.00161446 prot_P62095 [chloroplast] + 0.00152104 prot_P62100 [chloroplast] + 0.00138054 prot_P62109 [chloroplast] + 0.00172321 prot_P62113 [chloroplast] -> O2, oxygen [chloroplast] + 4 H+, proton [thylakoidLumen] + 2 Plastoquinol-9 [chloroplast]
   Genes: ATTanz_1_CG10590 and ATTanz_1_CG11450 and ATTanz_1_CG11460 and ATTanz_1_CG12230 and ATTanz_1_1G15490 and ATTanz_1_1G42390 and ATTanz_1_1G59910 and ATTanz_1_1G70640 and ATTanz_1_2G14190 and ATTanz_1_2G29960 and ATTanz_1_3G30260 and ATTanz_1_3G46540 and ATTanz_1_4G14150 and AtCg00070 and AtCg00080 and AtCg00220 and AtCg00270 and AtCg00300 and AtCg00550 and AtCg00560 and AtCg00570 and AtCg00580 and AtCg00690 and AtCg00700

2883. photosystem II (PSII_h_EXP_3533), EC 1.10.3.9
   2 H2O, water [chloroplast] + 4 H+, proton [chloroplast] + 4 Photon [chloroplast] + 2 Plastoquinone-9 [chloroplast] + 0.00847227 prot_G00024 [chloroplast] + 0.00585607 prot_G00137 [chloroplast] + 0.00852701 prot_G00232 [chloroplast] + 0.0043989 prot_G00284 [chloroplast] + 0.00411388 prot_G00503 [chloroplast] + 0.00354605 prot_G00579 [chloroplast] + 0.0105973 prot_G00800 [chloroplast] + 0.00334461 prot_G00816 [chloroplast] + 0.00747528 prot_G01199 [chloroplast] + 0.0033811 prot_G01684 [chloroplast] + 0.0266649 prot_G01698 [chloroplast] + 0.0118793 prot_G01761 [chloroplast] + 0.0167511 prot_G01767 [chloroplast] + 0.0144323 prot_P56761 [chloroplast] + 0.00342562 prot_P56779 [chloroplast] + 0.00150243 prot_P56781 [chloroplast] + 0.0025454 prot_P56782 [chloroplast] + 0.00239724 prot_P56790 [chloroplast] + 0.00163125 prot_P60129 [chloroplast] + 0.00139477 prot_P61839 [chloroplast] + 0.00161446 prot_P62095 [chloroplast] + 0.00152104 prot_P62100 [chloroplast] + 0.00138054 prot_P62109 [chloroplast] + 0.00172321 prot_P62113 [chloroplast] -> O2, oxygen [chloroplast] + 4 H+, proton [thylakoidLumen] + 2 Plastoquinol-9 [chloroplast]
   Genes: ATTanz_1_CG10540 and ATTanz_1_CG11350 and ATTanz_1_CG11570 and ATTanz_1_CG12230 and ATTanz_1_1G15490 and ATTanz_1_1G42390 and ATTanz_1_1G59910 and ATTanz_1_1G70640 and ATTanz_1_2G14190 and ATTanz_1_2G29960 and ATTanz_1_3G30260 and ATTanz_1_3G46540 and ATTanz_1_4G14150 and AtCg00070 and AtCg00080 and AtCg00220 and AtCg00270 and AtCg00300 and AtCg00550 and AtCg00560 and AtCg00570 and AtCg00580 and AtCg00690 and AtCg00700

2884. photosystem II (PSII_h_EXP_3534), EC 1.10.3.9
   2 H2O, water [chloroplast] + 4 H+, proton [chloroplast] + 4 Photon [chloroplast] + 2 Plastoquinone-9 [chloroplast] + 0.00847227 prot_G00024 [chloroplast] + 0.00585607 prot_G00137 [chloroplast] + 0.00852701 prot_G00232 [chloroplast] + 0.0043989 prot_G00284 [chloroplast] + 0.00411388 prot_G00503 [chloroplast] + 0.00354605 prot_G00579 [chloroplast] + 0.0105973 prot_G00800 [chloroplast] + 0.00334461 prot_G00816 [chloroplast] + 0.00747528 prot_G01199 [chloroplast] + 0.0266649 prot_G01698 [chloroplast] + 0.0033811 prot_G01722 [chloroplast] + 0.0170967 prot_G01731 [chloroplast] + 0.0118793 prot_G01761 [chloroplast] + 0.0144323 prot_P56761 [chloroplast] + 0.00342562 prot_P56779 [chloroplast] + 0.00150243 prot_P56781 [chloroplast] + 0.0025454 prot_P56782 [chloroplast] + 0.00239724 prot_P56790 [chloroplast] + 0.00163125 prot_P60129 [chloroplast] + 0.00139477 prot_P61839 [chloroplast] + 0.00161446 prot_P62095 [chloroplast] + 0.00152104 prot_P62100 [chloroplast] + 0.00138054 prot_P62109 [chloroplast] + 0.00172321 prot_P62113 [chloroplast] -> O2, oxygen [chloroplast] + 4 H+, proton [thylakoidLumen] + 2 Plastoquinol-9 [chloroplast]
   Genes: ATTanz_1_CG10540 and ATTanz_1_CG11450 and ATTanz_1_CG11460 and ATTanz_1_CG12230 and ATTanz_1_1G15490 and ATTanz_1_1G42390 and ATTanz_1_1G59910 and ATTanz_1_1G70640 and ATTanz_1_2G14190 and ATTanz_1_2G29960 and ATTanz_1_3G30260 and ATTanz_1_3G46540 and ATTanz_1_4G14150 and AtCg00070 and AtCg00080 and AtCg00220 and AtCg00270 and AtCg00300 and AtCg00550 and AtCg00560 and AtCg00570 and AtCg00580 and AtCg00690 and AtCg00700

2885. photosystem II (PSII_h_EXP_3535), EC 1.10.3.9
   2 H2O, water [chloroplast] + 4 H+, proton [chloroplast] + 4 Photon [chloroplast] + 2 Plastoquinone-9 [chloroplast] + 0.00847227 prot_G00024 [chloroplast] + 0.00585607 prot_G00137 [chloroplast] + 0.00852701 prot_G00232 [chloroplast] + 0.0043989 prot_G00284 [chloroplast] + 0.00411388 prot_G00503 [chloroplast] + 0.00354605 prot_G00579 [chloroplast] + 0.0105973 prot_G00800 [chloroplast] + 0.00334461 prot_G00816 [chloroplast] + 0.00747528 prot_G01199 [chloroplast] + 0.0033811 prot_G01684 [chloroplast] + 0.0170967 prot_G01731 [chloroplast] + 0.0118793 prot_G01761 [chloroplast] + 0.014829 prot_G01779 [chloroplast] + 0.0144323 prot_P56761 [chloroplast] + 0.00342562 prot_P56779 [chloroplast] + 0.00150243 prot_P56781 [chloroplast] + 0.0025454 prot_P56782 [chloroplast] + 0.00239724 prot_P56790 [chloroplast] + 0.00163125 prot_P60129 [chloroplast] + 0.00139477 prot_P61839 [chloroplast] + 0.00161446 prot_P62095 [chloroplast] + 0.00152104 prot_P62100 [chloroplast] + 0.00138054 prot_P62109 [chloroplast] + 0.00172321 prot_P62113 [chloroplast] -> O2, oxygen [chloroplast] + 4 H+, proton [thylakoidLumen] + 2 Plastoquinol-9 [chloroplast]
   Genes: ATTanz_1_CG10430 and ATTanz_1_CG11450 and ATTanz_1_CG11570 and ATTanz_1_CG12230 and ATTanz_1_1G15490 and ATTanz_1_1G42390 and ATTanz_1_1G59910 and ATTanz_1_1G70640 and ATTanz_1_2G14190 and ATTanz_1_2G29960 and ATTanz_1_3G30260 and ATTanz_1_3G46540 and ATTanz_1_4G14150 and AtCg00070 and AtCg00080 and AtCg00220 and AtCg00270 and AtCg00300 and AtCg00550 and AtCg00560 and AtCg00570 and AtCg00580 and AtCg00690 and AtCg00700